Pathway: Pentose phosphate pathway - Pantoea ananatis LMG 5342
KEGG pathway plf00030
Organism: Pantoea ananatis LMG 5342 (Prokaryotes > Bacteria > Enterobacteria > Pantoea)
The steps and any description are KEGG's general ones. This genome's genes are matched to them by orthology.
Class: Metabolism > Carbohydrate metabolism

The pentose phosphate pathway is a process of glucose turnover that produces NADPH as reducing equivalents and pentoses as essential parts of nucleotides. There are two different phases in the pathway. One is irreversible oxidative phase in which glucose-6P is converted to ribulose-5P by oxidative decarboxylation, and NADPH is generated. The other is reversible non-oxidative phase in which phosphorylated sugars are interconverted to generate xylulose-5P, ribulose-5P, and ribose-5P. Phosphoribosyl pyrophosphate (PRPP) formed from ribose-5P is an activated compound used in the biosynthesis of histidine and purine/pyrimidine nucleotides. This pathway map also shows the Entner-Doudoroff pathway where 6-P-gluconate is dehydrated and then cleaved into pyruvate and glyceraldehyde-3P.

Pentose phosphate pathway (Pentose phosphate cycle) (module M00004, complete in this genome):
1. beta-D-Glucose 6-phosphate => D-Glucono-1,5-lactone 6-phosphate. beta-D-Glucose 6-phosphate + NADP+ <=> D-Glucono-1,5-lactone 6-phosphate + NADPH + H+ (R02736, EC 1.1.1.363, 1.1.1.49). Catalysed by glucose-6-phosphate 1-dehydrogenase: zwf (PANA5342_1973), zwf (PANA5342_p10155). Alternatively: beta-D-Glucose 6-phosphate + NAD+ <=> D-Glucono-1,5-lactone 6-phosphate + NADH + H+ (R10907, EC 1.1.1.363). Catalysed by glucose-6-phosphate 1-dehydrogenase: zwf.
2. D-Glucono-1,5-lactone 6-phosphate => 6-Phospho-D-gluconate. D-Glucono-1,5-lactone 6-phosphate + H2O <=> 6-Phospho-D-gluconate (R02035, EC 3.1.1.31). Catalysed by 6-phosphogluconolactonase: pgl (PANA5342_3077), PANA5342_p10222.
3. 6-Phospho-D-gluconate => D-Ribulose 5-phosphate. 6-Phospho-D-gluconate + NADP+ <=> D-Ribulose 5-phosphate + CO2 + NADPH + H+ (R01528, EC 1.1.1.44). Catalysed by 6-phosphogluconate dehydrogenase: gnd (PANA5342_1605), gnd (PANA5342_p10156). Alternatively: 6-Phospho-D-gluconate + NAD+ <=> D-Ribulose 5-phosphate + CO2 + NADH + H+ (R10221, EC 1.1.1.343). Catalysed by 6-phosphogluconate dehydrogenase: gnd.
4. D-Ribulose 5-phosphate <=> D-Xylulose 5-phosphate (R01529, EC 5.1.3.1). Catalysed by ribulose-phosphate 3-epimerase: rpe (PANA5342_0380).
5. From the product of step 3: D-Ribulose 5-phosphate <=> D-Ribose 5-phosphate. D-Ribose 5-phosphate <=> D-Ribulose 5-phosphate (R01056, EC 5.3.1.6). Catalysed by ribose 5-phosphate isomerase A: rpiA (PANA5342_0880).
6. D-Ribose 5-phosphate + D-Xylulose 5-phosphate <=> Sedoheptulose 7-phosphate + D-Glyceraldehyde 3-phosphate. Sedoheptulose 7-phosphate + D-Glyceraldehyde 3-phosphate <=> D-Ribose 5-phosphate + D-Xylulose 5-phosphate (R01641, EC 2.2.1.1). Catalysed by transketolase: tktA1 (PANA5342_0869), tktA3 (PANA5342_1267), tktA5 (PANA5342_2674), tktB (PANA5342_2675).
7. Sedoheptulose 7-phosphate + D-Glyceraldehyde 3-phosphate <=> D-Erythrose 4-phosphate + D-Fructose 6-phosphate (R08575, EC 2.2.1.2). Catalysed by transaldolase: talA (PANA5342_1268), talB (PANA5342_3655).
8. D-Erythrose 4-phosphate + D-Xylulose 5-phosphate <=> D-Fructose 6-phosphate + D-Glyceraldehyde 3-phosphate. D-Fructose 6-phosphate + D-Glyceraldehyde 3-phosphate <=> D-Erythrose 4-phosphate + D-Xylulose 5-phosphate (R01067, EC 2.2.1.1). Catalysed by transketolase: tktA1, tktA3, tktA5, tktB.
9. D-Fructose 6-phosphate <=> alpha-D-Glucose 6-phosphate. alpha-D-Glucose 6-phosphate <=> D-Fructose 6-phosphate (R13199, EC 5.3.1.9). Catalysed by glucose-6-phosphate isomerase: pgi (PANA5342_4178).
10. alpha-D-Glucose 6-phosphate <=> beta-D-Glucose 6-phosphate (R02739, EC 5.3.1.9). Catalysed by glucose-6-phosphate isomerase: pgi.

Formaldehyde assimilation, ribulose monophosphate pathway (module M00345, partly present):
1. D-Ribulose 5-phosphate + Formaldehyde <=> D-arabino-Hex-3-ulose 6-phosphate. Reaction R05338. No gene is listed for this step.
2. D-arabino-Hex-3-ulose 6-phosphate <=> D-Fructose 6-phosphate. Reaction R05339. No gene is listed for this step.
3. D-Fructose 6-phosphate => D-Fructose 1,6-bisphosphate. ATP + D-Fructose 6-phosphate <=> ADP + D-Fructose 1,6-bisphosphate (R00756, EC 2.7.1.11). Catalysed by 6-phosphofructokinase 1: pfkA1 (PANA5342_0167), pfkA3 (PANA5342_2335).
4. D-Fructose 1,6-bisphosphate <=> D-Glyceraldehyde 3-phosphate. D-Fructose 1,6-bisphosphate <=> Glycerone phosphate + D-Glyceraldehyde 3-phosphate (R01068, EC 4.1.2.13). Catalysed by fructose-bisphosphate aldolase, class II: cbbA (PANA5342_0635), fba1 (PANA5342_0694), fba3 (PANA5342_0695), fbaA1 (PANA5342_0872), PANA5342_1713, fbaA3 (PANA5342_2332).

Further reactions:
2-Dehydro-3-deoxy-6-phospho-D-gluconate <=> D-Glyceraldehyde 3-phosphate + Pyruvate (R05605, EC 4.1.2.14). Catalysed by 2-dehydro-3-deoxyphosphogluconate aldolase / (4S)-4-hydroxy-2-oxoglutarate aldolase: eda (PANA5342_1974).
D-Ribose 5-phosphate <=> 5-Phospho-alpha-D-ribose 1-diphosphate. ATP + D-Ribose 5-phosphate <=> AMP + 5-Phospho-alpha-D-ribose 1-diphosphate (R01049, EC 2.7.6.1). Catalysed by ribose-phosphate pyrophosphokinase: prsA (PANA5342_2576).
2-Dehydro-3-deoxy-D-gluconate => 2-Dehydro-3-deoxy-6-phospho-D-gluconate. ATP + 2-Dehydro-3-deoxy-D-gluconate <=> ADP + 2-Dehydro-3-deoxy-6-phospho-D-gluconate (R01541, EC 2.7.1.45). Catalysed by 2-dehydro-3-deoxygluconokinase: kdgK1 (PANA5342_0016), kdgK3 (PANA5342_4287).
D-Fructose 1,6-bisphosphate => D-Fructose 6-phosphate. D-Fructose 1,6-bisphosphate + H2O <=> D-Fructose 6-phosphate + Orthophosphate (R00762, EC 3.1.3.11). Catalysed by fructose-1,6-bisphosphatase II: glpX (PANA5342_0175); fructose-1,6-bisphosphatase I: fbp (PANA5342_0547).
alpha-D-Glucose 6-phosphate <=> beta-D-Fructose 6-phosphate (R02740, EC 5.3.1.9). Catalysed by glucose-6-phosphate isomerase: pgi.
D-Gluconic acid => 6-Phospho-D-gluconate. ATP + D-Gluconic acid <=> ADP + 6-Phospho-D-gluconate (R01737, EC 2.7.1.12). Catalysed by gluconokinase: gntK (PANA5342_0339).
D-Gluconic acid <=> 2-Keto-D-gluconic acid. D-Gluconic acid + NADP+ <=> 2-Keto-D-gluconic acid + NADPH + H+ (R01739, EC 1.1.1.215). Catalysed by glyoxylate/hydroxypyruvate/2-ketogluconate reductase: tkrA (PANA5342_0014).
D-Gluconic acid => 2-Keto-D-gluconic acid. D-Gluconic acid + FAD <=> 2-Keto-D-gluconic acid + FADH2 (R01741, EC 1.1.99.3). Catalysed by gluconate 2-dehydrogenase alpha chain: PANA5342_4112; gluconate 2-dehydrogenase gamma chain: PANA5342_4113; gluconate 2-dehydrogenase (acceptor) , cytochrome c subunit: PANA5342_4111.
D-Glucose => D-Glucono-1,5-lactone. D-Glucose + Quinone <=> D-Glucono-1,5-lactone + Hydroquinone (R00305, EC 1.1.5.9). Catalysed by glucose dehydrogenase: gdhA3 (PANA5342_p10259).
D-Glucono-1,5-lactone => D-Gluconic acid. D-Glucono-1,5-lactone + H2O <=> D-Gluconic acid (R01519, EC 3.1.1.17). Catalysed by gluconolactonase: PANA5342_1092, gnl (PANA5342_4048).
D-Ribose <=> D-Ribose 5-phosphate. ATP + D-Ribose <=> ADP + D-Ribose 5-phosphate (R01051, EC 2.7.1.15). Catalysed by ribokinase: rbsK1 (PANA5342_0088), rbsK3 (PANA5342_1252), rbsK7 (PANA5342_2318), rbsK9 (PANA5342_3751), rbsK11 (PANA5342_3791).
alpha-D-Ribose 1-phosphate <=> D-Ribose 5-phosphate (R01057, EC 5.4.2.2, 5.4.2.7). Catalysed by phosphoglucomutase: pgm (PANA5342_3133); phosphopentomutase: deoB (PANA5342_0767).
2-Deoxy-D-ribose 1-phosphate <=> 2-Deoxy-D-ribose 5-phosphate (R02749, EC 5.4.2.7). Catalysed by phosphopentomutase: deoB.
2-Deoxy-D-ribose 5-phosphate <=> D-Glyceraldehyde 3-phosphate. 2-Deoxy-D-ribose 5-phosphate <=> D-Glyceraldehyde 3-phosphate + Acetaldehyde (R01066, EC 4.1.2.4). Catalysed by deoxyribose-phosphate aldolase: deoC (PANA5342_0765).
Deoxyribose <=> 2-Deoxy-D-ribose 5-phosphate. 2-Deoxy-D-ribose 5-phosphate + ADP <=> Deoxyribose + ATP (R02750, EC 2.7.1.15, 2.7.1.229). Catalysed by ribokinase: rbsK1, rbsK3, rbsK7, rbsK9, rbsK11; deoxyribokinase: rbkS (PANA5342_3683).
D-Glucose => D-Glucono-1,5-lactone. D-Glucose + Ubiquinone <=> D-Glucono-1,5-lactone + Ubiquinol (R06620, EC 1.1.5.2). Catalysed by quinoprotein glucose dehydrogenase: gcd (PANA5342_4100).
D-Ribose 1,5-bisphosphate => 5-Phospho-alpha-D-ribose 1-diphosphate. D-Ribose 1,5-bisphosphate + ATP <=> 5-Phospho-alpha-D-ribose 1-diphosphate + ADP (R06836, EC 2.7.4.23). Catalysed by ribose 1,5-bisphosphokinase: phnN (PANA5342_1702).

Modules complete in this genome:
Glucuronate degradation, glucuronate => pyruvate + glyceraldehyde-3P (M00061)
Pentose phosphate pathway (Pentose phosphate cycle) (M00004)
PRPP biosynthesis, ribose-5P => PRPP (M00005)
Pentose phosphate pathway, oxidative phase, glucose-6P => ribulose-5P (M00006)
Pentose phosphate pathway, non-oxidative phase, fructose-6P => ribose-5P (M00007)
Galacturonate degradation, bacteria, galacturonate => pyruvate + glyceraldehyde-3P (M00631)
